Histidine metabolism in Escherichia coli KTE166
Subsystem of AGORA2 Escherichia coli KTE166, a genome-scale metabolic model of Escherichia coli KTE166, version 2.01. It holds 17 reactions and 18 genes.

- ATP + 5-Phospho-alpha-D-ribose 1-diphosphate => Diphosphate + 1-(5-Phosphoribosyl)-ATP in the cytosol. ATP phosphoribosyltransferase (EC 2.4.2.17), encoded by 1169397.3.2263_1.peg.
- H2O + 1-(5-Phosphoribosyl)-ATP => H+ + Diphosphate + 1-(5-Phosphoribosyl)-AMP in the cytosol. phosphoribosyl-ATP pyrophosphatase (EC 3.6.1.31), encoded by 1169397.3.2270_5_4.peg.
- H2O + 1-(5-Phosphoribosyl)-AMP => 1-(5-Phosphoribosyl)-5-[(5-phosphoribosylamino)methylideneamino]imidazole-4-carboxamide in the cytosol. phosphoribosyl-AMP cyclohydrolase (EC 3.5.4.19), encoded by 1169397.3.2270_5_4.peg.
- 1-(5-Phosphoribosyl)-5-[(5-phosphoribosylamino)methylideneamino]imidazole-4-carboxamide <=> 5-[(5-phospho-1-deoxyribulos-1-ylamino)methylideneamino]-1-(5-phosphoribosyl)imidazole-4-carboxamide in the cytosol. 1-(5-phosphoribosyl)-5-[(5-phosphoribosylamino)methylideneamino)imidazole-4-carboxamide isomerase (EC 5.3.1.16), encoded by 1169397.3.2268_6.peg.
- L-glutamine + 5-[(5-phospho-1-deoxyribulos-1-ylamino)methylideneamino]-1-(5-phosphoribosyl)imidazole-4-carboxamide => 5-Amino-1-(5-Phospho-D-ribosyl)imidazole-4-carboxamide + D-erythro-1-(Imidazol-4-yl)glycerol 3-phosphate + L-glutamate + H+ in the cytosol. Imidazole-glycerol-3-phosphate synthase (EC 2.4.2.-), encoded by 1169397.3.2267_7.peg.
- D-erythro-1-(Imidazol-4-yl)glycerol 3-phosphate => H2O + 3-(Imidazol-4-yl)-2-oxopropyl phosphate in the cytosol. imidazoleglycerol-phosphate dehydratase (EC 4.2.1.19), encoded by 1169397.3.2266_11_8.peg.
- 2-Oxoglutarate + L-Histidinol phosphate <=> L-glutamate + 3-(Imidazol-4-yl)-2-oxopropyl phosphate in the cytosol. Histidinol-phosphate aminotransferase (EC 2.6.1.9), encoded by 1169397.3.2265_9.peg.
- H2O + L-Histidinol phosphate => L-Histidinol + phosphate in the cytosol. histidinol-phosphatase (EC 3.1.3.15), encoded by 1169397.3.2266_11_8.peg.
- H2O + L-Histidinol + 2 NAD+ => 3 H+ + L-histidine + 2 NADH in the cytosol. histidinol dehydrogenase (EC 1.1.1.23), encoded by 1169397.3.2264_15.peg.
- H+ + L-histidine => CO2 + Histamine in the cytosol. Histidine Decarboxylase (EC 4.1.1.22, 4.1.1.28), encoded by WKI_RS02320 or WP_001005579.1.
- L-Histidinol + NAD+ <=> H+ + L-Histidinal + NADH in the cytosol. L-histidinol:NAD+ oxidoreductase, encoded by (WP_001367667.1 or WKI_RS11695) or (WP_001367667.1 or WKI_RS11695).
- H2O + L-Histidinal + NAD+ => 2 H+ + L-histidine + NADH in the cytosol. L-histidinal:NAD+ oxidoreductase, encoded by (WKI_RS11695 or WP_001367667.1) or (WP_001367667.1 or WKI_RS11695).
- H2O + imidazole-4-acetaldehyde + NAD+ => 2 H+ + imidazol-4-ylacetate + NADH in the cytosol. Imidazole Acetaldeyde Dehydrogenase (EC 1.2.1.3), encoded by WP_000153502.1 or WP_001075711.1 or WP_000183978.1.
- H2O + Indole-3-acetamide => indole-3-acetate + Ammonium in the cytosol. iad[c] amidohydrolase (EC 3.5.1.4), encoded by WKI_RS20685.
- 4-Imidazolone-5-propanoate + H2O => N-Formimidoyl-L-glutamate + H+ in the cytosol. Imidazolonepropionase (EC 3.5.2.7), encoded by WP_071590464.1.
- N-Formimidoyl-L-glutamate + H2O + H+ => Formamide + L-glutamate in the cytosol. formimidoylglutamase (EC 3.5.3.8), encoded by WKI_RS02080.
- H2O + N-Formyl-L-aspartate <=> L-aspartate + Formate in the cytosol. N-Formyl-L-aspartate amidohydrolase, encoded by WKI_RS13070.